One subsystem of Gut microbiome atlas model msp_0031, a genome-scale metabolic model of Bacteroides stercoris (metagenomic species pangenome msp_0031): 27 reactions.
The model file names no subsystems; reactions are grouped by the subsystem or pathway that their identifiers have in BiGG, VMH, KEGG or MetaCyc, so a group may be only a fragment of its pathway.

reaction | equation | compartment | EC | gene rule | PMID
Hexosaminidase | H2O + Chitobiose → 2 N-Acetyl-D-glucosamine | cytosol | 3.2.1.52 | - | -
N-Acyl-D-glucosamine 2-epimerase | N-Acetyl-D-glucosamine ⇌ N-Acetyl-D-mannosamine | cytosol | 5.1.3.8 | - | -
N-Acetylneuraminate pyruvate-lyase (pyruvate-phosphorylating) | H2O + Phosphoenolpyruvate + N-Acetyl-D-mannosamine → Phosphate + H+ + Neu5Ac | cytosol | 2.5.1.56, 4.1.3.19 | - | -
CTP:N-acylneuraminate cytidylyltransferase | CTP + Neu5Ac → PPi + CMP-N-acetylneuraminate | cytosol | 2.7.7.43 | - | -
N-Acetylneuraminate pyruvate-lyase | Neu5Ac ⇌ Pyruvate + N-Acetyl-D-mannosamine | cytosol | 4.1.3.3 | - | -
ATP:N-acyl-D-mannosamine 6-phosphotransferase | ATP + N-Acetyl-D-mannosamine → ADP + N-Acetylmannosamine 6-phosphate | cytosol | 2.7.1.60 | - | -
N-Acetyl-D-glucosamine 6-phosphate 2-epimerase | N-Acetyl-D-glucosamine 6-phosphate ⇌ N-Acetylmannosamine 6-phosphate | cytosol | 5.1.3.9 | - | -
N-Acetylneuraminate 9-phosphate pyruvate-lyase | H2O + Phosphoenolpyruvate + N-Acetylmannosamine 6-phosphate → Phosphate + H+ + N-Acetylneuraminate 9-phosphate | cytosol | 2.5.1.56, 2.5.1.57 | - | -
Protein-N(pai)-phosphohistidine:sugar N(pai)-phosphotransferase | H+ + N-Acetyl-D-glucosamine + Protein N-pros-phosphohistidine → N-Acetyl-D-glucosamine 6-phosphate + Protein histidine | cytosol | 2.7.1.69 | - | -
N-Acetyl-D-glucosamine-6-phosphate amidohydrolase | H2O + N-Acetyl-D-glucosamine 6-phosphate → Acetate + D-Glucosamine phosphate | cytosol | 3.5.1.25 | - | -
D-Glucosamine-6-phosphate ketol-isomerase(deaminating) | H2O + D-Glucosamine phosphate ⇌ NH3 + D-fructose-6-phosphate | cytosol | 3.5.99.6 | - | -
D-Glucosamine 1-phosphate 1,6-phosphomutase | D-Glucosamine1-phosphate ⇌ D-Glucosamine phosphate | cytosol | 5.4.2.10, 5.4.2.2 | - | -
CTP:N-acylneuraminate cytidylyltransferase | CTP + NeuNGc → PPi + CMP-NeuNGc | cytosol | 2.7.7.43 | - | -
rxn02974 | NADPH + H+ + CDP-4-dehydro-3,6-dideoxy-D-glucose → NADP + CDPparatose | cytosol | 1.-.-.-, 1.1.1.342 | - | -
Acetyl-CoA:D-glucosamine-1-phosphate N-acetyltransferase | Acetyl-CoA + D-Glucosamine1-phosphate → CoA + H+ + N-Acetyl-D-glucosamine1-phosphate | cytosol | 2.3.1.157, 2.3.1.4 | - | -
UTP:N-acetyl-alpha-D-glucosamine-1-phosphate uridylyltransferase | UTP + N-Acetyl-D-glucosamine1-phosphate ⇌ PPi + UDP-N-acetylglucosamine | cytosol | 2.7.7.23 | - | -
UDP-N-acetyl-D-glucosamine 2-epimerase | H2O + UDP-N-acetylglucosamine → UDP + N-Acetyl-D-mannosamine | cytosol | 5.1.3.14 | - | -
UDP-N-acetyl-D-glucosamine 2-epimerase | UDP-N-acetylglucosamine ⇌ UDP-N-acetyl-D-mannosamine | cytosol | 5.1.3.14 | - | -
rxn01953 | H2O + UDP-N-acetyl-D-mannosamine → UDP + N-Acetyl-D-mannosamine | cytosol | 3.1.4.-, 5.1.3.14 | - | -
UDP-N-acetyl-D-glucosamine:NAD+ 6-oxidoreductase | H2O + 2 NAD + UDP-N-acetylglucosamine → 2 NADH + 3 H+ + UDP-N-acetyl-D-glucosaminouronate | cytosol | 1.1.1.136 | - | -
Phosphoenolpyruvate:UDP-N-acetyl-D-glucosamine | UDP-N-acetylglucosamine + Phosphoenolpyruvate ⇌ Phosphate + H+ + UDP-N-acetylglucosamine enolpyruvate | cytosol | 2.5.1.7 | - | -
UDP-N-acetylmuramate:NADP+ oxidoreductase | NADH + H+ + UDP-N-acetylglucosamine enolpyruvate → NAD + UDP-MurNAc | cytosol | 1.1.1.158 | - | -
UDP-N-acetylmuramate:NADP+ oxidoreductase | NADPH + H+ + UDP-N-acetylglucosamine enolpyruvate → NADP + UDP-MurNAc | cytosol | 1.1.1.158 | - | -
rxn04703 | H2O + 2 NAD + UDP-N-acetyl-D-galactosamine → 2 NADH + 3 H+ + UDP-N-acetyl-D-galactosaminuronic acid | cytosol | 1.1.1.- | - | -
rxn07476 | Undecaprenylphosphate + UDP-L-Ara4FN ⇌ UDP + Undecaprenyl phosphate alpha-L-Ara4FN | cytosol | 2.7.8.- | - | -
N-acetylmuramate 6-phosphate hydrolase | H2O + MurNAc 6-phosphate → D-Lactate + N-Acetyl-D-glucosamine 6-phosphate | cytosol | 4.2.1.126 | - | -
CDP-abequose:NADP+ 4-oxidoreductase | NADPH + H+ + CDP-4-dehydro-3,6-dideoxy-D-glucose ⇌ NADP + CDP-abequose | cytosol | 1.1.1.-, 4.2.1.- | - | -

Subsystem: Amino sugar and nucleotide sugar metabolism